# Cardiolipin Biosynthesis CL(13:0/i-18:0/23:0/23:0) (SMP0198471)

Organism: Homo sapiens
Category: Metabolite Pathway / Metabolic

## Summary
Cardiolipin (CL) is an important component of the inner mitochondrial membrane where it constitutes about 20% of the total lipid composition. It is essential for the optimal function of numerous enzymes that are involved in mitochondrial energy metabolism (Wikipedia). Cardiolipin biosynthesis occurs mainly in the mitochondria, but there also exists an alternative synthesis route for CDP-diacylglycerol that takes place in the endoplasmic reticulum. This second route may supplement this pathway. All membrane-localized enzymes are coloured dark green in the image. First, dihydroxyacetone phosphate (or glycerone phosphate) from glycolysis is used by the cytosolic enzyme glycerol-3-phosphate dehydrogenase [NAD(+)] to synthesize sn-glycerol 3-phosphate. Second, the mitochondrial outer membrane enzyme glycerol-3-phosphate acyltransferase esterifies an acyl-group to the sn-1 position of sn-glycerol 3-phosphate to form 1-acyl-sn-glycerol 3-phosphate (lysophosphatidic acid or LPA). Third, the enzyme 1-acyl-sn-glycerol-3-phosphate acyltransferase converts LPA into phosphatidic acid (PA or 1,2-diacyl-sn-glycerol 3-phosphate) by esterifying an acyl-group to the sn-2 position of the glycerol backbone. PA is then transferred to the inner mitochondrial membrane to continue cardiolipin synthesis. Fourth, magnesium-dependent phosphatidate cytidylyltransferase catalyzes the conversion of PA into CDP-diacylglycerol. Fifth, CDP-diacylglycerol--glycerol-3-phosphate 3-phosphatidyltransferase synthesizes phosphatidylglycerophosphate (PGP). Sixth, phosphatidylglycerophosphatase and protein-tyrosine phosphatase dephosphorylates PGP to form phosphatidylglycerol (PG). Last, cardiolipin synthase catalyzes the synthesis of cardiolipin by transferring a phosphatidyl group from a second CDP-diacylglycerol to PG. It requires a divalent metal cation cofactor.

## References
PMID 16678169, PMID 21173190, PMID 22409430, PMID 16460752, PMID 24549054, PMID 7772607, PMID 14702039, PMID 17974005